Model Exported from COBRA Toolbox (Diogo-Antunes/MastersProject): Cell Envelope Biosynthesis: Peptidoglycan Biosynthesis
Organism: an organism or community that the file does not name
11 reactions and 14 genes.

reaction | equation | compartment | EC | gene rule | PMID
ALAALAr: D-alanine-D-alanine ligase (reversible) | 2 D-Alanine + ATP ⇌ ADP + D-Alanyl-D-alanine + H+ + Phosphate | cytosol | 6.3.2.4 | BZO99_RS02165 | 23974365, 32194617, 29147021, 25527553, 29020004
UGLDDS1: UDP N acetylmuramoyl L alanyl D glutamyl L lysyl D alanyl D alanine synthetase alpha glutamate | D-Alanyl-D-alanine + ATP + UDP-N-acetylmuramoyl-L-alanyl-D-glutamyl-L-lysine → ADP + Phosphate + UDP-N-acetylmuramoyl-L-alanyl-D-glutamyl-L-lysyl-D-alanyl-D-alanine | cytosol | 6.3.2.10 | BZO99_RS02160 | 23974365, 32194617, 26970054, 29147021, 25527553, 29020004
PAPPT1: Phospho N acetylmuramoyl pentapeptide transferase alpha glutamate | UDP-N-acetylmuramoyl-L-alanyl-D-glutamyl-L-lysyl-D-alanyl-D-alanine + Undecaprenyl-phosphate → Undecaprenyl-diphospho-N-acetylmuramoyl-L-alanyl-D-glutamyl-L-lysyl-D-alanyl-D-alanine + UMP | cytosol | 2.7.8.13 | BZO99_RS05130 | 23974365, 32194617, 26970054, 29147021, 25527553, 30625152, 29020004
UAGPT1: UDP N acetylglucosamine N acetylmuramyl pentapeptide pyrophosphoryl undecaprenol N acetylglucosamine transferase | Undecaprenyl-diphospho-N-acetylmuramoyl-L-alanyl-D-glutamyl-L-lysyl-D-alanyl-D-alanine + UDP-N-acetyl-D-glucosamine → H+ + Undecaprenyl-diphospho-N-acetylmuramoyl-(N-acetylglucosamine)-L-alanyl-D-glutamyl-L-lysyl-D-alanyl-D-alanine + UDP | cytosol | 2.4.1.227 | BZO99_RS01640 | 23974365, 32194617, 26970054, 29147021, 25527553, 30625152, 29020004
PGGT2: Peptidoglycan glycosyltransferase | Undecaprenyl-diphospho-N-acetylmuramoyl-(N-acetylglucosamine)-L-alanyl-D-glutamyl-L-lysyl-D-alanyl-D-alanine → Peptidoglycan + Undecaprenyl-diphosphate | cytosol | 2.4.1.129 | (BZO99_RS06760 and BZO99_RS05135) or (BZO99_RS06760 and BZO99_RS02175) | 23974365, 32194617, 26970054, 29147021
UDCPDP: Undecaprenyl-diphosphatase | H2O-H2O + Undecaprenyl-diphosphate → H+ + Phosphate + Undecaprenyl-phosphate | cytosol | 3.6.1.27 | BZO99_RS00375 or BZO99_RS09420 | 32194617, 26970054, 25527553, 30625152, 29020004
GLUR: Glutamate racemase | D-Glutamate ⇌ L-Glutamate | cytosol | 5.1.1.3 | BZO99_RS08000 | 23974365, 32194617, 26970054, 29147021, 25527553, 30625152, 29020004
UAMAS: UDP-N-acetylmuramoyl-L-alanine synthetase | L-Alanine + ATP + UDP-N-acetylmuramate → ADP + H+ + Phosphate + UDP-N-acetylmuramoyl-L-alanine | cytosol | 6.3.2.8 | BZO99_RS07730 | 23974365, 32194617, 26970054, 29147021, 25527553, 30625152, 29020004
UAMAGS: UDP-N-acetylmuramoyl-L-alanyl-D-glutamate synthetase | ATP + D-Glutamate + UDP-N-acetylmuramoyl-L-alanine → ADP + H+ + Phosphate + UDP-N-acetylmuramoyl-L-alanyl-D-glutamate | cytosol | 6.3.2.9 | BZO99_RS01645 | 23974365, 32194617, 26970054, 29147021, 25527553, 30625152, 29020004
UAAGLS1_1: UDP N acetylmuramoyl L alanyl D glutamate lysine synthetase alpha glutamate | ATP + L-Lysine + UDP-N-acetylmuramoyl-L-alanyl-D-glutamate → ADP + 2 H+ + Phosphate + UDP-N-acetylmuramoyl-L-alanyl-D-glutamyl-L-lysine | cytosol | 6.3.2.7 | BZO99_RS00945 or BZO99_RS03595 | 23974365, 32194617, 26970054, 29147021, 25527553, 30625152
UDCPKr: Undecaprenol kinase (reversible) | ATP + Undecaprenol → ADP + H+ + Undecaprenyl-phosphate | cytosol | 2.7.1.66 | BZO99_RS09420 | 23974365, 29147021, 25527553, 30625152